# Peptidoglycan biosynthesis - Pantoea sp. MT58
KEGG pathway pamt00550
Organism: Pantoea sp. MT58 (Prokaryotes > Bacteria > Enterobacteria > Pantoea)
Derived from the reference map by orthology, which does not show that the pathway is active here.
Only part of this genome's gene assignments is listed here.
Class: Metabolism > Glycan biosynthesis and metabolism

## Reactions
- UDP-N-acetyl-alpha-D-glucosamine => UDP-N-acetyl-3-(1-carboxyvinyl)-D-glucosamine. Phosphoenolpyruvate + UDP-N-acetyl-alpha-D-glucosamine <=> UDP-N-acetyl-3-(1-carboxyvinyl)-D-glucosamine + Orthophosphate (R00660, EC 2.5.1.7). Catalysed by UDP-N-acetylglucosamine 1-carboxyvinyltransferase: murA (IAI47_17115).
- UDP-N-acetyl-3-(1-carboxyvinyl)-D-glucosamine => UDP-N-acetylmuramate. UDP-N-acetylmuramate + NAD+ <=> UDP-N-acetyl-3-(1-carboxyvinyl)-D-glucosamine + NADH + H+ (R03191, EC 1.3.1.98). Catalysed by UDP-N-acetylmuramate dehydrogenase: murB (IAI47_18180).
- UDP-N-acetylmuramate => UDP-N-acetylmuramoyl-L-alanine. ATP + UDP-N-acetylmuramate + L-Alanine <=> ADP + Orthophosphate + UDP-N-acetylmuramoyl-L-alanine (R03193, EC 6.3.2.8). Catalysed by UDP-N-acetylmuramate--alanine ligase: murC (IAI47_15925).
- UDP-N-acetylmuramoyl-L-alanine => UDP-N-acetylmuramoyl-L-alanyl-D-glutamate. ATP + UDP-N-acetylmuramoyl-L-alanine + D-Glutamate <=> ADP + Orthophosphate + UDP-N-acetylmuramoyl-L-alanyl-D-glutamate (R02783, EC 6.3.2.9). Catalysed by UDP-N-acetylmuramoylalanine--D-glutamate ligase: murD (IAI47_15940).
- UDP-N-acetylmuramoyl-L-alanyl-gamma-D-glutamyl-L-lysine + D-Alanyl-D-alanine => UDPMurNAc(oyl-L-Ala-D-gamma-Glu-L-Lys-D-Ala-D-Ala). ATP + UDP-N-acetylmuramoyl-L-alanyl-gamma-D-glutamyl-L-lysine + D-Alanyl-D-alanine <=> ADP + Orthophosphate + UDPMurNAc(oyl-L-Ala-D-gamma-Glu-L-Lys-D-Ala-D-Ala) (R04573, EC 6.3.2.10). Catalysed by UDP-N-acetylmuramoyl-tripeptide--D-alanyl-D-alanine ligase: murF (IAI47_15950).
- UDPMurNAc(oyl-L-Ala-D-gamma-Glu-L-Lys-D-Ala-D-Ala) + di-trans,poly-cis-Undecaprenyl phosphate => MurAc(oyl-L-Ala-D-gamma-Glu-L-Lys-D-Ala-D-Ala)-diphospho-undecaprenol. UDPMurNAc(oyl-L-Ala-D-gamma-Glu-L-Lys-D-Ala-D-Ala) + di-trans,poly-cis-Undecaprenyl phosphate <=> UMP + MurAc(oyl-L-Ala-D-gamma-Glu-L-Lys-D-Ala-D-Ala)-diphospho-undecaprenol (R05629, EC 2.7.8.13). Catalysed by phospho-N-acetylmuramoyl-pentapeptide-transferase: mraY (IAI47_15945).
- MurAc(oyl-L-Ala-D-gamma-Glu-L-Lys-D-Ala-D-Ala)-diphospho-undecaprenol => Undecaprenyl-diphospho-N-acetylmuramoyl-(N-acetylglucosamine)-L-alanyl-gamma-D-glutamyl-L-lysyl-D-alanyl-D-alanine. MurAc(oyl-L-Ala-D-gamma-Glu-L-Lys-D-Ala-D-Ala)-diphospho-undecaprenol + UDP-N-acetyl-alpha-D-glucosamine <=> Undecaprenyl-diphospho-N-acetylmuramoyl-(N-acetylglucosamine)-L-alanyl-gamma-D-glutamyl-L-lysyl-D-alanyl-D-alanine + UDP (R05662, EC 2.4.1.227). Catalysed by UDP-N-acetylglucosamine--N-acetylmuramyl-(pentapeptide) pyrophosphoryl-undecaprenol N-acetylglucosamine transferase: murG (IAI47_15930).
- UDP-N-acetylmuramoyl-L-alanyl-D-glutamate => UDP-N-acetylmuramoyl-L-alanyl-gamma-D-glutamyl-meso-2,6-diaminopimelate. ATP + UDP-N-acetylmuramoyl-L-alanyl-D-glutamate + meso-2,6-Diaminoheptanedioate <=> ADP + Orthophosphate + UDP-N-acetylmuramoyl-L-alanyl-gamma-D-glutamyl-meso-2,6-diaminopimelate (R02788, EC 6.3.2.13). Catalysed by UDP-N-acetylmuramoyl-L-alanyl-D-glutamate--2,6-diaminopimelate ligase: murE (IAI47_15955).
- UDP-N-acetylmuramoyl-L-alanyl-gamma-D-glutamyl-meso-2,6-diaminopimelate + D-Alanyl-D-alanine => UDP-N-acetylmuramoyl-L-alanyl-D-glutamyl-6-carboxy-L-lysyl-D-alanyl-D-alanine. ATP + UDP-N-acetylmuramoyl-L-alanyl-gamma-D-glutamyl-meso-2,6-diaminopimelate + D-Alanyl-D-alanine <=> ADP + Orthophosphate + UDP-N-acetylmuramoyl-L-alanyl-D-glutamyl-6-carboxy-L-lysyl-D-alanyl-D-alanine (R04617, EC 6.3.2.10). Catalysed by UDP-N-acetylmuramoyl-tripeptide--D-alanyl-D-alanine ligase: murF.
- UDP-N-acetylmuramoyl-L-alanyl-D-glutamyl-6-carboxy-L-lysyl-D-alanyl-D-alanine + di-trans,poly-cis-Undecaprenyl phosphate => Undecaprenyl-diphospho-N-acetylmuramoyl-L-alanyl-D-glutamyl-meso-2,6-diaminopimeloyl-D-alanyl-D-alanine. UDP-N-acetylmuramoyl-L-alanyl-D-glutamyl-6-carboxy-L-lysyl-D-alanyl-D-alanine + di-trans,poly-cis-Undecaprenyl phosphate <=> UMP + Undecaprenyl-diphospho-N-acetylmuramoyl-L-alanyl-D-glutamyl-meso-2,6-diaminopimeloyl-D-alanyl-D-alanine (R05630, EC 2.7.8.13). Catalysed by phospho-N-acetylmuramoyl-pentapeptide-transferase: mraY.
- Undecaprenyl-diphospho-N-acetylmuramoyl-L-alanyl-D-glutamyl-meso-2,6-diaminopimeloyl-D-alanyl-D-alanine => Undecaprenyl-diphospho-N-acetylmuramoyl-(N-acetylglucosamine)-L-alanyl-D-glutamyl-meso-2,6-diaminopimeloyl-D-alanyl-D-alanine. Undecaprenyl-diphospho-N-acetylmuramoyl-L-alanyl-D-glutamyl-meso-2,6-diaminopimeloyl-D-alanyl-D-alanine + UDP-N-acetyl-alpha-D-glucosamine <=> Undecaprenyl-diphospho-N-acetylmuramoyl-(N-acetylglucosamine)-L-alanyl-D-glutamyl-meso-2,6-diaminopimeloyl-D-alanyl-D-alanine + UDP (R05032, EC 2.4.1.227). Catalysed by UDP-N-acetylglucosamine--N-acetylmuramyl-(pentapeptide) pyrophosphoryl-undecaprenol N-acetylglucosamine transferase: murG.
- UDP-N-acetyl-3-(1-carboxyvinyl)-D-glucosamine => UDP-N-acetylmuramate. UDP-N-acetylmuramate + NADP+ <=> UDP-N-acetyl-3-(1-carboxyvinyl)-D-glucosamine + NADPH + H+ (R03192, EC 1.3.1.98). Catalysed by UDP-N-acetylmuramate dehydrogenase: murB.
- trans,trans-Farnesyl diphosphate => di-trans,poly-cis-Undecaprenyl diphosphate. trans,trans-Farnesyl diphosphate + 8 Isopentenyl diphosphate <=> di-trans,poly-cis-Undecaprenyl diphosphate + 8 Diphosphate (R06447, EC 2.5.1.31). Catalysed by undecaprenyl diphosphate synthase: ispU (IAI47_15505).
- di-trans,poly-cis-Undecaprenyl diphosphate => di-trans,poly-cis-Undecaprenyl phosphate. di-trans,poly-cis-Undecaprenyl diphosphate + H2O <=> di-trans,poly-cis-Undecaprenyl phosphate + Orthophosphate (R05627, EC 3.6.1.27). Catalysed by undecaprenyl-diphosphatase: bacA (IAI47_03080); undecaprenyl-diphosphatase: ybjG (IAI47_13085).

## Other genes on the map
- IAI47_16905: peptidoglycan synthase [K03587; EC 3.4.16.4]
- ftsW (IAI47_15935): peptidoglycan glycosyltransferase [K03588; EC 2.4.99.28]
- mtgA (IAI47_17210): peptidoglycan glycosyltransferase [K03814; EC 2.4.99.28]
- mrcB (IAI47_15615): penicillin-binding protein 1B [K05365; EC 2.4.99.28, 3.4.16.4]
- mrcA (IAI47_01860): penicillin-binding protein 1A [K05366; EC 2.4.99.28, 3.4.16.4]
- pbpC (IAI47_05030): penicillin-binding protein 1C [K05367; EC 2.4.99.28]
- mrdA (IAI47_03420): penicillin-binding protein 2 [K05515; EC 3.4.16.4]
- mrdA (IAI47_14025): penicillin-binding protein 2 [K05515; EC 3.4.16.4]
- mrdB (IAI47_14030): peptidoglycan glycosyltransferase [K05837; EC 2.4.99.28]
